felinine and 3-methyl-3-sulfanylbutan-1-ol biosynthesis in an organism or community that the file does not name
Subsystem of 180_genome (pavan-kumar-s/community_modelling), a genome-scale metabolic model of an organism or community that the file does not name. It holds 7 reactions and 5 genes.

- H2O + L-Cysteine -> H+ + Pyruvate + NH3 + H2S in the cytosol. L-Cysteine hydrogen-sulfide-lyase (deaminating; pyruvate-forming) (EC 4.4.1.13, 4.4.1.6, 4.4.1.8), encoded by NODE_1_2252396_2253610 or NODE_1_9166_10353 or NODE_1_1907103_1905946 or NODE_1_1075477_1076745 or NODE_1_5647_4466. KEGG R00782; MetaNetX MNXR96994.
- H2O + L-Cystine <-> Pyruvate + NH3 + Thiocysteine in the cytosol. L-Cystine L-Cysteine-lyase (deaminating) (EC 4.4.1.13, 4.4.1.6, 4.4.1.8), encoded by NODE_1_2252396_2253610 or NODE_1_9166_10353 or NODE_1_1907103_1905946 or NODE_1_1075477_1076745 or NODE_1_5647_4466. KEGG R02408; MetaNetX MNXR96943.
- H2O + Cystathionine -> Pyruvate + NH3 + Homocysteine in the cytosol. Cystathionine L-homocysteine-lyase (deaminating) (EC 4.4.1.13, 4.4.1.6, 4.4.1.8), encoded by NODE_1_2252396_2253610 or NODE_1_9166_10353 or NODE_1_1907103_1905946 or NODE_1_1075477_1076745 or NODE_1_5647_4466.
- H2O + Selenocystathionine -> Pyruvate + NH3 + Selenohomocysteine in the cytosol. Selenocystathionine L-homocysteine-lyase (deaminating) (EC 4.4.1.13, 4.4.1.6, 4.4.1.8), encoded by NODE_1_2252396_2253610 or NODE_1_9166_10353 or NODE_1_1907103_1905946 or NODE_1_1075477_1076745 or NODE_1_5647_4466. KEGG R04941; MetaNetX MNXR104316.
- H2O + H+ + S-Alkyl-L-cysteine -> Pyruvate + NH3 + Alkyl thiol in the cytosol. S-Alkyl-L-cysteine alkylthiol-lyase (deaminating) (EC 4.4.1.13, 4.4.1.6, 4.4.1.8), encoded by NODE_1_2252396_2253610 or NODE_1_9166_10353 or NODE_1_1907103_1905946 or NODE_1_1075477_1076745 or NODE_1_5647_4466. KEGG R02953; MetaNetX MNXR107849.
- H2O + H+ + S-Aryl-L-cysteine -> Pyruvate + NH3 + RSH in the cytosol. RS-CH2-CH(NH3+)COO- thiol-lyase (deaminating) (EC 4.4.1.13, 4.4.1.6, 4.4.1.8), encoded by NODE_1_2252396_2253610 or NODE_1_9166_10353 or NODE_1_1907103_1905946 or NODE_1_1075477_1076745 or NODE_1_5647_4466. KEGG R03528; MetaNetX MNXR108231.
- H2O + (2R)-2-azaniumyl-4-{[(2R)-2-azaniumyl-2-carboxylatoethyl]sulfanyl}butanoate -> Pyruvate + NH3 + Homocysteine in the cytosol. L-cystathionine L-homocysteine-lyase (deaminating; pyruvate-forming) (EC 4.4.1.13, 4.4.1.6, 4.4.1.8), encoded by NODE_1_2252396_2253610 or NODE_1_9166_10353 or NODE_1_1907103_1905946 or NODE_1_1075477_1076745 or NODE_1_5647_4466.

Genes: NODE_1_2252396_2253610, NODE_1_9166_10353, NODE_1_1907103_1905946, NODE_1_1075477_1076745, NODE_1_5647_4466